Glyoxylate and dicarboxylate metabolism - Stenotrophomonas sp. WZN-1
KEGG pathway sten00630
Organism: Stenotrophomonas sp. WZN-1 (Prokaryotes > Bacteria > other Gammaproteobacteria > Stenotrophomonas)
Genes are placed on KEGG's reference pathway by orthology. The organism may not use every step.
Class: Metabolism > Carbohydrate metabolism

## Glyoxylate cycle (module M00012, complete in this genome)
Step 1: Acetyl-CoA + Oxaloacetate <=> Citrate. Citrate + CoA <=> Acetyl-CoA + H2O + Oxaloacetate (R00351, EC 2.3.3.1, 2.3.3.5). Catalysed by citrate synthase: CCR98_16900; 2-methylcitrate synthase: CCR98_15755.
Step 2: Citrate <=> cis-Aconitate. Citrate <=> cis-Aconitate + H2O (R01325, EC 4.2.1.3). Catalysed by aconitate hydratase 2 / 2-methylisocitrate dehydratase: acnB (CCR98_09850); aconitate hydratase A / 2-methylisocitrate dehydratase: acnA (CCR98_09835).
Step 3: cis-Aconitate <=> Isocitrate. Isocitrate <=> cis-Aconitate + H2O (R01900, EC 4.2.1.3). Catalysed by aconitate hydratase 2 / 2-methylisocitrate dehydratase: acnB; aconitate hydratase A / 2-methylisocitrate dehydratase: acnA.
Step 4: Isocitrate => Glyoxylate. Isocitrate <=> Succinate + Glyoxylate (R00479, EC 4.1.3.1). Catalysed by isocitrate/methylisocitrate lyase: CCR98_01010.
Step 5: Acetyl-CoA + Glyoxylate <=> (S)-Malate. (S)-Malate + CoA <=> Acetyl-CoA + H2O + Glyoxylate (R00472, EC 2.3.3.9). Catalysed by malate synthase: CCR98_01005.
Step 6: (S)-Malate <=> Oxaloacetate. (S)-Malate + NAD+ <=> Oxaloacetate + NADH + H+ (R00342, EC 1.1.1.37). Catalysed by malate dehydrogenase: CCR98_04270.

## Further reactions
  Acetyl-CoA => Acetoacetyl-CoA. 2 Acetyl-CoA <=> CoA + Acetoacetyl-CoA (R00238, EC 2.3.1.9). Catalysed by acetyl-CoA C-acetyltransferase: CCR98_00685, CCR98_15375.
  Acetoacetyl-CoA => (R)-3-Hydroxybutanoyl-CoA. (R)-3-Hydroxybutanoyl-CoA + NADP+ <=> Acetoacetyl-CoA + NADPH + H+ (R01977, EC 1.1.1.36). Catalysed by acetoacetyl-CoA reductase: CCR98_14275, CCR98_17470.
  2-Phosphoglycolate => Glycolate. 2-Phosphoglycolate + H2O <=> Glycolate + Orthophosphate (R01334, EC 3.1.3.18). Catalysed by phosphoglycolate phosphatase: gph (CCR98_02635), CCR98_16720.
  Hydrogen peroxide => Oxygen. 2 Hydrogen peroxide <=> Oxygen + 2 H2O (R00009, EC 1.11.1.6). Catalysed by catalase: CCR98_01510, CCR98_06175, CCR98_15625.
  Glycine => L-Serine. 5,10-Methylenetetrahydrofolate + Glycine + H2O <=> Tetrahydrofolate + L-Serine (R00945, EC 2.1.2.1). Catalysed by glycine hydroxymethyltransferase: glyA (CCR98_03175).
  Hydroxypyruvate => D-Glycerate. D-Glycerate + NAD+ <=> Hydroxypyruvate + NADH + H+ (R01388, EC 1.1.1.81). Catalysed by glyoxylate/hydroxypyruvate/2-ketogluconate reductase: CCR98_14835.
  Hydroxypyruvate => D-Glycerate. D-Glycerate + NADP+ <=> Hydroxypyruvate + NADPH + H+ (R01392, EC 1.1.1.79, 1.1.1.81). Catalysed by glyoxylate/hydroxypyruvate/2-ketogluconate reductase: CCR98_14835.
  D-Glycerate => 3-Phospho-D-glycerate. ATP + D-Glycerate <=> ADP + 3-Phospho-D-glycerate (R01514, EC 2.7.1.31). Catalysed by D-glycerate 3-kinase: CCR98_15785.
  Glycine => Ammonia. Glycine + Tetrahydrofolate + NAD+ <=> 5,10-Methylenetetrahydrofolate + Ammonia + CO2 + NADH + H+ (R01221, EC 1.4.1.27). Catalysed by glycine cleavage system P protein (glycine dehydrogenase): gcvP (CCR98_15605); dihydrolipoyl dehydrogenase: lpdA (CCR98_13680), lpdA (CCR98_18265); glycine cleavage system T protein (aminomethyltransferase): gcvT (CCR98_15985); glycine cleavage system H protein: gcvH (CCR98_15980).
  Formate <=> CO2. Formate + NAD+ <=> H+ + CO2 + NADH (R00519, EC 1.17.1.9). Catalysed by formate dehydrogenase major subunit: CCR98_16940, fdnG (CCR98_16945); formate dehydrogenase iron-sulfur subunit: fdxH (CCR98_16950); formate dehydrogenase subunit gamma: CCR98_16955.
  Glycolate <=> Glyoxylate. Glycolate + NADP+ <=> Glyoxylate + NADPH + H+ (R00465, EC 1.1.1.79). Catalysed by glyoxylate/hydroxypyruvate/2-ketogluconate reductase: CCR98_14835.
  L-Glutamate => L-Glutamine. ATP + L-Glutamate + Ammonia <=> ADP + Orthophosphate + L-Glutamine (R00253, EC 6.3.1.2). Catalysed by glutamine synthetase: glnA (CCR98_00520), CCR98_07110.
  Hydroxypyruvate <=> 2-Hydroxy-3-oxopropanoate (R01394, EC 5.3.1.22). Catalysed by hydroxypyruvate isomerase: CCR98_05530.
  Acetate => Acetyl-CoA. ATP + Acetate + CoA <=> AMP + Diphosphate + Acetyl-CoA (R00235, EC 6.2.1.1). Catalysed by acetyl-CoA synthetase: acs (CCR98_20580).
  4-Hydroxy-2-oxoglutarate <=> Pyruvate + Glyoxylate (R00470, EC 4.1.3.42). Catalysed by 2-dehydro-3-deoxyphosphogluconate aldolase / (4S)-4-hydroxy-2-oxoglutarate aldolase: CCR98_00130, CCR98_08360.
  N-Formylderivatives => Formate. N-Formyl-L-glutamate + H2O <=> Formate + L-Glutamate (R00525, EC 3.5.1.68). Catalysed by N-formylglutamate deformylase: hutG (CCR98_13250).
  N-Formylderivatives => Formate. 10-Formyltetrahydrofolate + H2O <=> Formate + Tetrahydrofolate (R00944, EC 3.5.1.10). Catalysed by formyltetrahydrofolate deformylase: purU (CCR98_01135).

## Modules complete in this genome
  Glyoxylate cycle (M00012)
  Glycine cleavage system (M00621)
